Cardiolipin Biosynthesis CL(15:0/16:0/i-16:0/18:2(9Z,11Z)) (PW206514)

Organism: Homo sapiens
Category: Metabolic

Description:
Cardiolipin (CL) is an important component of the inner mitochondrial membrane where it constitutes about 20% of the total lipid composition. It is essential for the optimal function of numerous enzymes that are involved in mitochondrial energy metabolism (Wikipedia). Cardiolipin biosynthesis occurs mainly in the mitochondria, but there also exists an alternative synthesis route for CDP-diacylglycerol that takes place in the endoplasmic reticulum. This second route may supplement this pathway. All membrane-localized enzymes are coloured dark green in the image. First, dihydroxyacetone phosphate (or glycerone phosphate) from glycolysis is used by the cytosolic enzyme glycerol-3-phosphate dehydrogenase [NAD(+)] to synthesize sn-glycerol 3-phosphate. Second, the mitochondrial outer membrane enzyme glycerol-3-phosphate acyltransferase esterifies an acyl-group to the sn-1 position of sn-glycerol 3-phosphate to form 1-acyl-sn-glycerol 3-phosphate (lysophosphatidic acid or LPA). Third, the enzyme 1-acyl-sn-glycerol-3-phosphate acyltransferase converts LPA into phosphatidic acid (PA or 1,2-diacyl-sn-glycerol 3-phosphate) by esterifying an acyl-group to the sn-2 position of the glycerol backbone. PA is then transferred to the inner mitochondrial membrane to continue cardiolipin synthesis. Fourth, magnesium-dependent phosphatidate cytidylyltransferase catalyzes the conversion of PA into CDP-diacylglycerol. Fifth, CDP-diacylglycerol--glycerol-3-phosphate 3-phosphatidyltransferase synthesizes phosphatidylglycerophosphate (PGP). Sixth, phosphatidylglycerophosphatase and protein-tyrosine phosphatase dephosphorylates PGP to form phosphatidylglycerol (PG). Last, cardiolipin synthase catalyzes the synthesis of cardiolipin by transferring a phosphatidyl group from a second CDP-diacylglycerol to PG. It requires a divalent metal cation cofactor.

Reactions among these elements:
1. Dihydroxyacetone phosphate + NADH => Glycerol 3-phosphate + NAD; enzyme: Glycerol-3-phosphate dehydrogenase [NAD(+)], cytoplasmic (GPD1)
2. CDP-DG(15:0/16:0) + Glycerol 3-phosphate => PGP(15:0/16:0) + Cytidine monophosphate; enzyme: CDP-diacylglycerol--glycerol-3-phosphate 3-phosphatidyltransferase, mitochondrial
3. Pentadecanoyl-CoA + Glycerol 3-phosphate => Coenzyme A + LysoPA(15:0/0:0); enzyme: Glycerol-3-phosphate acyltransferase (GPAM), glycerol-3-phosphate acyltransferase

Proteins:
Glycerol-3-phosphate dehydrogenase [NAD(+)], cytoplasmic (GPD1, P21695); 1-Acyl-sn-glycerol-3-phosphate acyltransferase epsilon (AGPAT5, Q9NUQ2); Phosphatidate cytidylyltransferase 2 (CDS2, O95674); CDP-diacylglycerol--glycerol-3-phosphate 3-phosphatidyltransferase, mitochondrial (PGS1, Q32NB8); Phosphatidylglycerophosphatase and protein-tyrosine phosphatase 1 (PTPMT1, Q8WUK0); Cardiolipin synthase (CRLS1, Q9UJA2); Glycerol-3-phosphate acyltransferase

Genes in the diagram:
GPAM

Metabolites:
CDP-DG(15:0/16:0); CDP-DG(i-16:0/18:2(9Z,11Z)); Coenzyme A; Cytidine monophosphate; Cytidine triphosphate; Dihydroxyacetone phosphate; Glycerol 3-phosphate; Hydrogen Ion; LysoPA(15:0/0:0); NAD; NADH; PA(15:0/16:0); Pentadecanoyl-CoA; PG(16:0/16:0); PGP(15:0/16:0); Phosphate; Pyrophosphate; Water

References:
PMID 16678169, PMID 21173190, PMID 22409430, PMID 18238778, PMID 16460752